De Novo Triacylglycerol Biosynthesis TG(a-21:0/i-20:0/i-13:0) (SMP0038637, PW039541)

Organism: Homo sapiens
Category: Metabolic

Description
A triglyceride (TG, triacylglycerol, TAG, or triacylglyceride) is an ester derived from glycerol and three fatty acids. Triglycerides are the main constituents of body fat in humans and other animals, as well as vegetable fat. They are also present in the blood to enable the bidirectional transference of adipose fat and blood glucose from the liver, and are a major component of human skin oils. (Wikipedia) De novo biosynthesis of triglycerides is also known as the phosphatidic acid pathway, and it is mainly associated with the liver and adipose tissue. All membrane-localized enzymes are coloured dark green in the image. First, dihydroxyacetone phosphate (or glycerone phosphate) from glycolysis is used by the cytosolic enzyme glycerol-3-phosphate dehydrogenase [NAD(+)] to synthesize sn-glycerol 3-phosphate. Second, the mitochondrial outer membrane enzyme glycerol-3-phosphate acyltransferase esterifies an acyl-group to the sn-1 position of sn-glycerol 3-phosphate to form 1-acyl-sn-glycerol 3-phosphate (lysophosphatidic acid or LPA). The next three steps are localized to the endoplasmic reticulum membrane. The enzyme 1-acyl-sn-glycerol-3-phosphate acyltransferase converts LPA into phosphatidic acid (1,2-diacyl-sn-glycerol 3-phosphate) by esterifying an acyl-group to the sn-2 position of the glycerol backbone. Next, magnesium-dependent phosphatidate phosphatase catalyzes the conversion of phosphatidic acid into diacylglycerol. Last, the enzyme diacylglycerol O-acyltransferase synthesizes triacylglycerol from diacylglycerol and a fatty acyl-CoA.

Steps
1. NADH + Dihydroxyacetone phosphate + Hydrogen Ion => NAD + Glycerol 3-phosphate; enzyme: Glycerol-3-phosphate dehydrogenase [NAD(+)], cytoplasmic (GPD1)
2. Anteisoheneicosanoyl-CoA + Glycerol 3-phosphate => Coenzyme A + LPA(a-21:0/0:0); enzyme: Glycerol-3-phosphate acyltransferase 1, mitochondrial (GPAM)
3. LPA(a-21:0/0:0) + Isoeicosanoyl-CoA => Coenzyme A + PA(a-21:0/i-20:0); enzyme: 1-acyl-sn-glycerol-3-phosphate acyltransferase alpha (AGPAT1)
4. Water + PA(a-21:0/i-20:0) => DG(a-21:0/i-20:0/0:0) + Phosphate; enzyme: Phosphatidate phosphatase LPIN1 (LPIN1)
5. DG(a-21:0/i-20:0/0:0) + Isotridecanoyl-CoA => Coenzyme A + TG(a-21:0/i-20:0/i-13:0); enzyme: Diacylglycerol O-acyltransferase 1 (DGAT1)

Linked pathways
Glycolysis via Dihydroxyacetone phosphate

Proteins
Glycerol-3-phosphate acyltransferase 1, mitochondrial (GPAM, Q9HCL2); Glycerol-3-phosphate dehydrogenase [NAD(+)], cytoplasmic (GPD1, P21695); 1-acyl-sn-glycerol-3-phosphate acyltransferase alpha (AGPAT1, Q99943); Diacylglycerol O-acyltransferase 1 (DGAT1, O75907); Phosphatidate phosphatase LPIN1 (LPIN1, Q14693)

Metabolites
Anteisoheneicosanoyl-CoA; Coenzyme A; DG(a-21:0/i-20:0/0:0); Dihydroxyacetone phosphate; Glycerol 3-phosphate; Hydrogen Ion; Isoeicosanoyl-CoA; Isotridecanoyl-CoA; LPA(a-21:0/0:0); NAD; NADH; PA(a-21:0/i-20:0); Phosphate; TG(a-21:0/i-20:0/i-13:0); Water

References
PMID 18238778, PMID 21873652, PMID 16214399, PMID 8944226, PMID 24549054, PMID 7772607, PMID 14702039, PMID 17974005